# Porphyrin metabolism - Paraburkholderia phytofirmans OLGA172
KEGG pathway buz00860
Organism: Paraburkholderia phytofirmans OLGA172 (Prokaryotes > Bacteria > Betaproteobacteria > Paraburkholderia)
Genes are placed on KEGG's reference pathway by orthology. The organism may not use every step.
Class: Metabolism > Metabolism of cofactors and vitamins

[Heme biosynthesis, plants and bacteria, glutamate => heme (module M00121, complete in this genome)]
(1) L-Glutamate => L-Glutamyl-tRNA(Glu). tRNA(Glu) + L-Glutamate + ATP <=> L-Glutamyl-tRNA(Glu) + Diphosphate + AMP (R05578, EC 6.1.1.17). Catalysed by glutamyl-tRNA synthetase: AYM40_12940.
(2) L-Glutamyl-tRNA(Glu) => (S)-4-Amino-5-oxopentanoate. L-Glutamyl-tRNA(Glu) + NADPH + H+ <=> (S)-4-Amino-5-oxopentanoate + tRNA(Glu) + NADP+ (R04109, EC 1.2.1.70). Catalysed by glutamyl-tRNA reductase: AYM40_18385.
(3) (S)-4-Amino-5-oxopentanoate => 5-Aminolevulinate. 5-Aminolevulinate <=> (S)-4-Amino-5-oxopentanoate (R02272, EC 5.4.3.8). Catalysed by glutamate-1-semialdehyde 2,1-aminomutase: AYM40_15905, AYM40_10670.
(4) 5-Aminolevulinate => Porphobilinogen. 2 5-Aminolevulinate <=> Porphobilinogen + 2 H2O (R00036, EC 4.2.1.24). Catalysed by porphobilinogen synthase: AYM40_18785.
(5) Porphobilinogen => Hydroxymethylbilane. 4 Porphobilinogen + H2O <=> Hydroxymethylbilane + 4 Ammonia (R00084, EC 2.5.1.61). Catalysed by hydroxymethylbilane synthase: AYM40_04065.
(6) Hydroxymethylbilane => Uroporphyrinogen III. Hydroxymethylbilane <=> Uroporphyrinogen III + H2O (R03165, EC 4.2.1.75). Catalysed by uroporphyrinogen III methyltransferase / synthase: AYM40_04070.
(7) Uroporphyrinogen III => Coproporphyrinogen III. Uroporphyrinogen III <=> Coproporphyrinogen III + 4 CO2 (R03197, EC 4.1.1.37). Catalysed by uroporphyrinogen decarboxylase: AYM40_20020.
(8) Coproporphyrinogen III => Protoporphyrinogen IX. Coproporphyrinogen III + Oxygen <=> Protoporphyrinogen IX + 2 CO2 + 2 H2O (R03220, EC 1.3.3.3). Catalysed by coproporphyrinogen III oxidase: AYM40_04965. Alternatively: Coproporphyrinogen III + 2 S-Adenosyl-L-methionine <=> Protoporphyrinogen IX + 2 CO2 + 2 L-Methionine + 2 5'-Deoxyadenosine (R06895, EC 1.3.98.3). Catalysed by oxygen-independent coproporphyrinogen III oxidase: AYM40_16050.
(9) Protoporphyrinogen IX => Protoporphyrin. Protoporphyrinogen IX + 3 Acceptor <=> Protoporphyrin + 3 Reduced acceptor (R12605, EC 1.3.99.-). Catalysed by protoporphyrinogen IX oxidase: AYM40_17595.
(10) Protoporphyrin => Heme. Protoporphyrin + Fe2+ <=> Heme + 2 H+ (R00310, EC 4.98.1.1). Catalysed by protoporphyrin/coproporphyrin ferrochelatase: AYM40_02445.

[Cobalamin biosynthesis, cobyrinate a,c-diamide => cobalamin (module M00122, complete in this genome)]
(1) Cob(II)yrinate a,c diamide => Adenosyl cobyrinate a,c diamide. 2 ATP + 2 Cob(II)yrinate a,c diamide + [Reduced NADPH---hemoprotein reductase] <=> 2 Triphosphate + 2 Adenosyl cobyrinate a,c diamide + [Oxidized NADPH---hemoprotein reductase] (R12184, EC 2.5.1.17). Catalysed by cob(I)alamin adenosyltransferase: AYM40_02385; cob(I)alamin adenosyltransferase: AYM40_25490.
(2) Adenosyl cobyrinate a,c diamide => Adenosyl cobyrinate hexaamide. Adenosyl cobyrinate a,c diamide + 4 L-Glutamine + 4 ATP + 4 H2O <=> Adenosyl cobyrinate hexaamide + 4 L-Glutamate + 4 Orthophosphate + 4 ADP (R05225, EC 6.3.5.10). Catalysed by adenosylcobyric acid synthase: AYM40_03805.
(3) Adenosyl cobyrinate hexaamide => Adenosyl cobinamide. ATP + Adenosyl cobyrinate hexaamide + (R)-1-Aminopropan-2-ol <=> ADP + Orthophosphate + Adenosyl cobinamide (R07302, EC 6.3.1.10). Catalysed by cobalamin biosynthesis protein CobC: AYM40_03790; adenosylcobinamide-phosphate synthase: AYM40_03795, AYM40_14985.
(4) Adenosyl cobinamide => Adenosyl cobinamide phosphate. Adenosyl cobinamide + ATP <=> Adenosyl cobinamide phosphate + ADP (R05221, EC 2.7.1.156). Catalysed by adenosylcobinamide kinase / adenosylcobinamide-phosphate guanylyltransferase: AYM40_03800. Alternatively: Adenosyl cobinamide + GTP <=> Adenosyl cobinamide phosphate + GDP (R06558, EC 2.7.1.156). Catalysed by adenosylcobinamide kinase / adenosylcobinamide-phosphate guanylyltransferase: AYM40_03800.
* Alternative to steps 3-4: Adenosyl cobyrinate hexaamide => Adenosyl cobinamide phosphate. Adenosyl cobyrinate hexaamide + D-1-Aminopropan-2-ol O-phosphate + ATP <=> Adenosyl cobinamide phosphate + ADP + Orthophosphate (R06529, EC 6.3.1.10). Catalysed by cobalamin biosynthesis protein CobC: AYM40_03790; adenosylcobinamide-phosphate synthase: AYM40_03795, AYM40_14985.
(5) Adenosyl cobinamide phosphate => Adenosine-GDP-cobinamide. Adenosyl cobinamide phosphate + GTP <=> Adenosine-GDP-cobinamide + Diphosphate (R05222, EC 2.7.7.62). Catalysed by adenosylcobinamide kinase / adenosylcobinamide-phosphate guanylyltransferase: AYM40_03800.
(6) New starting compound: Dimethylbenzimidazole => N1-(5-Phospho-alpha-D-ribosyl)-5,6-dimethylbenzimidazole. Nicotinate D-ribonucleotide + Dimethylbenzimidazole <=> Nicotinate + N1-(5-Phospho-alpha-D-ribosyl)-5,6-dimethylbenzimidazole + H+ (R04148, EC 2.4.2.21). Catalysed by nicotinate-nucleotide--dimethylbenzimidazole phosphoribosyltransferase: AYM40_03765.
(7) N1-(5-Phospho-alpha-D-ribosyl)-5,6-dimethylbenzimidazole => alpha-Ribazole. N1-(5-Phospho-alpha-D-ribosyl)-5,6-dimethylbenzimidazole + H2O <=> alpha-Ribazole + Orthophosphate (R04594, EC 3.1.3.73). Catalysed by alpha-ribazole phosphatase: AYM40_03775.
(8) Adenosine-GDP-cobinamide + alpha-Ribazole => Cobamide coenzyme. Cobamide coenzyme + GMP <=> Adenosine-GDP-cobinamide + alpha-Ribazole (R05223, EC 2.7.8.26). Catalysed by adenosylcobinamide-GDP ribazoletransferase: AYM40_03770.

[Cobalamin biosynthesis, anaerobic, uroporphyrinogen III => sirohydrochlorin => cobyrinate a,c-diamide (module M00924, partly present)]
(1) Uroporphyrinogen III => Precorrin 2. 2 S-Adenosyl-L-methionine + Uroporphyrinogen III <=> 2 S-Adenosyl-L-homocysteine + Precorrin 2 (R03194, EC 2.1.1.107). Catalysed by uroporphyrin-III C-methyltransferase: AYM40_03670; uroporphyrinogen III methyltransferase / synthase: AYM40_04070.
(2) Precorrin 2 => Sirohydrochlorin. Reaction R03947. No gene is listed for this step.
(3) Sirohydrochlorin => Cobalt-sirohydrochlorin. Sirohydrochlorin + Cobalt ion <=> Cobalt-sirohydrochlorin + 2 H+ (R05807, EC 4.99.1.3). Catalysed by sirohydrochlorin cobaltochelatase: AYM40_03675.
(4) Cobalt-sirohydrochlorin => Cobalt-factor III. Cobalt-sirohydrochlorin + S-Adenosyl-L-methionine <=> Cobalt-factor III + S-Adenosyl-L-homocysteine (R05808, EC 2.1.1.151). Catalysed by precorrin-2/cobalt-factor-2 C20-methyltransferase: AYM40_27200.
(5) Cobalt-factor III => Cobalt-precorrin 4. S-Adenosyl-L-methionine + Cobalt-factor III + Reduced acceptor <=> S-Adenosyl-L-homocysteine + Cobalt-precorrin 4 + Acceptor (R11580, EC 2.1.1.272). Catalysed by cobalt-precorrin 5A hydrolase / cobalt-factor III methyltransferase / precorrin-3B C17-methyltransferase: AYM40_27205.
(6) Cobalt-precorrin 4 => Cobalt-precorrin 5A. Cobalt-precorrin 4 + S-Adenosyl-L-methionine <=> Cobalt-precorrin 5A + S-Adenosyl-L-homocysteine (R05810, EC 2.1.1.271). Catalysed by precorrin-4/cobalt-precorrin-4 C11-methyltransferase: AYM40_27170.
(7) Cobalt-precorrin 5A => Cobalt-precorrin 5B. Cobalt-precorrin 5A + H2O <=> Cobalt-precorrin 5B + Acetaldehyde (R07772, EC 3.7.1.12). Catalysed by cobalt-precorrin 5A hydrolase: AYM40_25495; cobalt-precorrin 5A hydrolase / cobalt-factor III methyltransferase / precorrin-3B C17-methyltransferase: AYM40_27205.
(8) Cobalt-precorrin 5B => Cobalt-precorrin 6. Cobalt-precorrin 5B + S-Adenosyl-L-methionine <=> Cobalt-precorrin 6 + S-Adenosyl-L-homocysteine (R07773, EC 2.1.1.195). Catalysed by cobalt-precorrin-5B (C1)-methyltransferase: AYM40_27180.
(9) Cobalt-precorrin 6 => Cobalt-dihydro-precorrin 6. Cobalt-precorrin 6 + NADH + H+ <=> Cobalt-dihydro-precorrin 6 + NAD+ (R05812, EC 1.3.1.106). Catalysed by precorrin-6A/cobalt-precorrin-6A reductase: AYM40_27175.
(10) Cobalt-dihydro-precorrin 6 => Cobalt-precorrin 7. Cobalt-dihydro-precorrin 6 + S-Adenosyl-L-methionine <=> Cobalt-precorrin 7 + S-Adenosyl-L-homocysteine + CO2 (R07774, EC 2.1.1.196). Catalysed by precorrin-6B C5,15-methyltransferase / cobalt-precorrin-6B C5,C15-methyltransferase: AYM40_27185.
(11) Cobalt-precorrin 7 => Cobalt-precorrin 8. Cobalt-precorrin 7 + S-Adenosyl-L-methionine <=> Cobalt-precorrin 8 + S-Adenosyl-L-homocysteine (R07775, EC 2.1.1.289). Catalysed by precorrin-6B C5,15-methyltransferase / cobalt-precorrin-6B C5,C15-methyltransferase: AYM40_27185.
(12) Cobalt-precorrin 8 <=> Cobyrinate (R05814, EC 5.4.99.60). Catalysed by precorrin-8X/cobalt-precorrin-8 methylmutase: AYM40_27195.
(13) Cobyrinate => Cob(II)yrinate a,c diamide. Cobyrinate + 2 L-Glutamine + 2 ATP + 2 H2O <=> Cob(II)yrinate a,c diamide + 2 L-Glutamate + 2 ADP + 2 Orthophosphate (R05815, EC 6.3.5.11). Catalysed by cobyrinic acid a,c-diamide synthase: AYM40_25485.

[Cobalamin biosynthesis, aerobic, uroporphyrinogen III => precorrin 2 => cobyrinate a,c-diamide (module M00925, partly present)]
(1) Uroporphyrinogen III => Precorrin 2. Reaction R03194 (AYM40_03670, AYM40_04070), as in step 1 of module M00924.
(2) Precorrin 2 => Precorrin 3A. S-Adenosyl-L-methionine + Precorrin 2 <=> S-Adenosyl-L-homocysteine + Precorrin 3A + H+ (R03948, EC 2.1.1.130). Catalysed by precorrin-2/cobalt-factor-2 C20-methyltransferase: AYM40_27200.
(3) Precorrin 3A => Precorrin 3B. Precorrin 3A + Oxygen + NADH + H+ <=> Precorrin 3B + NAD+ + H2O (R05217, EC 1.14.13.83). Catalysed by precorrin-3B synthase: AYM40_27190.
(4) Precorrin 3B => Precorrin 4. S-Adenosyl-L-methionine + Precorrin 3B <=> S-Adenosyl-L-homocysteine + Precorrin 4 (R05180, EC 2.1.1.131). Catalysed by cobalt-precorrin 5A hydrolase / cobalt-factor III methyltransferase / precorrin-3B C17-methyltransferase: AYM40_27205.
(5) Precorrin 4 => Precorrin 5. S-Adenosyl-L-methionine + Precorrin 4 <=> S-Adenosyl-L-homocysteine + Precorrin 5 (R05181, EC 2.1.1.133). Catalysed by precorrin-4/cobalt-precorrin-4 C11-methyltransferase: AYM40_27170.
(6) Precorrin 5 => Precorrin 6X. Reaction R05219. No gene is listed for this step.
(7) Precorrin 6X => Precorrin 6Y. Precorrin 6Y + NADP+ <=> Precorrin 6X + NADPH + H+ (R05150, EC 1.3.1.54). Catalysed by precorrin-6A/cobalt-precorrin-6A reductase: AYM40_27175.
(8) Precorrin 6Y => Precorrin 8X. 2 S-Adenosyl-L-methionine + Precorrin 6Y <=> 2 S-Adenosyl-L-homocysteine + Precorrin 8X + CO2 (R05149, EC 2.1.1.132). Catalysed by precorrin-6B C5,15-methyltransferase / cobalt-precorrin-6B C5,C15-methyltransferase: AYM40_27185.
(9) Precorrin 8X <=> Hydrogenobyrinate (R05177, EC 5.4.99.61). Catalysed by precorrin-8X/cobalt-precorrin-8 methylmutase: AYM40_27195.
(10) Hydrogenobyrinate => Hydrogenobyrinate a,c diamide. Hydrogenobyrinate + 2 L-Glutamine + 2 ATP + 2 H2O <=> Hydrogenobyrinate a,c diamide + 2 Orthophosphate + 2 L-Glutamate + 2 ADP (R05224, EC 6.3.5.9). Catalysed by cobyrinic acid a,c-diamide synthase: AYM40_25485.
(11) Hydrogenobyrinate a,c diamide => Cob(II)yrinate a,c diamide. Hydrogenobyrinate a,c diamide + Cobalt ion + ATP + H2O <=> Cob(II)yrinate a,c diamide + Orthophosphate + ADP + H+ (R05227, EC 6.6.1.2). Catalysed by cobaltochelatase CobN: AYM40_25510; cobaltochelatase CobS: AYM40_27060.

[Further reactions]
* Coproporphyrin III => Fe-coproporphyrin III. Fe-coproporphyrin III + 2 H+ <=> Coproporphyrin III + Fe2+ (R11329, EC 4.99.1.9). Catalysed by protoporphyrin/coproporphyrin ferrochelatase: AYM40_02445.
* Cob(I)yrinate a,c diamide => Adenosyl cobyrinate a,c diamide. Cob(I)yrinate a,c diamide + ATP <=> Adenosyl cobyrinate a,c diamide + Triphosphate (R05220, EC 2.5.1.17). Catalysed by cob(I)alamin adenosyltransferase: AYM40_02385; cob(I)alamin adenosyltransferase: AYM40_25490.
* Uroporphyrinogen I => Coproporphyrinogen I. Uroporphyrinogen I <=> Coproporphyrinogen I + 4 CO2 (R04972, EC 4.1.1.37). Catalysed by uroporphyrinogen decarboxylase: AYM40_20020.
* Protoporphyrin => Magnesium protoporphyrin. ATP + Protoporphyrin + Magnesium cation + H2O <=> ADP + Orthophosphate + Magnesium protoporphyrin + 2 H+ (R03877, EC 6.6.1.1). Catalysed by magnesium chelatase subunit I: AYM40_25515.
* Fe2+ => Fe3+. Oxygen + 4 Fe2+ + 4 H+ <=> 4 Fe3+ + 2 H2O (R00078, EC 1.16.3.1). Catalysed by bacterioferritin: AYM40_13670, AYM40_05540.
* Heme => Heme O. Heme + H2O + trans,trans-Farnesyl diphosphate <=> Heme O + Diphosphate (R07411, EC 2.5.1.141). Catalysed by heme o synthase: AYM40_01505.
* Heme O => Heme A. Heme O + H2O + 2 Acceptor <=> Heme A + 2 Reduced acceptor (R07412, EC 1.17.99.9). Catalysed by heme a synthase: AYM40_01500.
* Heme => Biliverdin-IX-delta + Fe2+. Heme + 3 Reduced acceptor + 3 Oxygen <=> Biliverdin-IX-delta + CO + Fe2+ + 3 Acceptor + 3 H2O (R11816, EC 1.14.99.58). Catalysed by heme oxygenase (biliverdin-IX-beta and delta-forming): AYM40_00690.
* Heme => Biliverdin-IX-beta + Fe2+. Heme + 3 Reduced acceptor + 3 Oxygen <=> Biliverdin-IX-beta + CO + Fe2+ + 3 Acceptor + 3 H2O (R11817, EC 1.14.99.58). Catalysed by heme oxygenase (biliverdin-IX-beta and delta-forming): AYM40_00690.
* Cob(I)alamin => Cobamide coenzyme. ATP + Cob(I)alamin <=> Triphosphate + Cobamide coenzyme (R01492, EC 2.5.1.17). Catalysed by cob(I)alamin adenosyltransferase: AYM40_02385; cob(I)alamin adenosyltransferase: AYM40_25490.
* Cobinamide => Adenosyl cobinamide. ATP + Cobinamide <=> Triphosphate + Adenosyl cobinamide (R07268, EC 2.5.1.17). Catalysed by cob(I)alamin adenosyltransferase: AYM40_02385; cob(I)alamin adenosyltransferase: AYM40_25490.

[Modules complete in this genome]
* Heme biosynthesis, plants and bacteria, glutamate => heme (M00121)
* Cobalamin biosynthesis, cobyrinate a,c-diamide => cobalamin (M00122)
